Pyrimidine synthesis in Streptococcus agalactiae CCUG 49087
Subsystem of AGORA2 Streptococcus agalactiae CCUG 49087, a genome-scale metabolic model of Streptococcus agalactiae CCUG 49087, version 2.01. It holds 22 reactions and 19 genes.

1. Carbamoyl-Phosphate Synthase (Glutamine-Hydrolysing) (CBPS), EC 6.3.5.5
   2 ATP + L-glutamine + H2O + Bicarbonate => 2 ADP + Carbamoyl phosphate + L-glutamate + 2 H+ + phosphate  (cytosol)
   Genes: 1154818.3.1765_4.peg or 1154818.3.1766_1.peg or 1154818.3.1935_4.peg or 1154818.3.1936_1.peg

2. aspartate carbamoyltransferase (ASPCT), EC 2.1.3.2
   L-aspartate + Carbamoyl phosphate => N-Carbamoyl-L-aspartate + H+ + phosphate  (cytosol)
   Genes: 1154818.3.1764_5.peg

3. Dihydroorotase (DHORTS), EC 3.5.2.3
   (S)-dihydroorotate + H2O <=> N-Carbamoyl-L-aspartate + H+  (cytosol)
   Genes: 1154818.3.1763_6.peg

4. CTP Synthase (Glutamine) (CTPS2), EC 6.3.4.2
   ATP + L-glutamine + H2O + UTP => ADP + CTP + L-glutamate + 2 H+ + phosphate  (cytosol)
   Genes: 1154818.3.455_19.peg

5. Fumarate dependent DHORD (DHORDfum), EC 1.3.98.1
   (S)-dihydroorotate + Fumarate => Orotate + Succinate  (cytosol)
   Genes: 1154818.3.662_9.peg

6. Orotidine-5-phosphate pyrophosphate phosphoribosyltransferase (OROTPT), EC 2.4.2.10
   Orotate + 5-Phospho-alpha-D-ribose 1-diphosphate => Orotidine 5-phosphate + Diphosphate  (cytosol)
   Genes: 1154818.3.1762_13.peg

7. Orotidine-5-Phosphate Decarboxylase (OMPDC), EC 4.1.1.23
   H+ + Orotidine 5-phosphate => CO2 + UMP  (cytosol)
   Genes: 1154818.3.1761_14.peg

8. Uridine Kinase (ATP:Uridine) (URIK1), EC 2.7.1.213, 2.7.1.48
   ATP + Uridine => ADP + H+ + UMP  (cytosol)
   Genes: SAG0079_RS119620 or WP_001227819.1

9. cytidine kinase (dCTP:Cytidine) (URIK10), EC 2.7.1.48
   Cytidine + dCTP => CMP + dCDP + H+  (cytosol)
   Genes: SAG0079_RS119620

10. cytidine kinase (dUTP:Cytidine) (URIK11), EC 2.7.1.48
   Cytidine + dUTP => CMP + dUDP + H+  (cytosol)
   Genes: SAG0079_RS119620

11. cytidine kinase (dATP:Cytidine) (URIK12), EC 2.7.1.48
   Cytidine + dATP => CMP + dADP + H+  (cytosol)
   Genes: SAG0079_RS119620

12. cytidine kinase (dGTP:Cytidine) (URIK13), EC 2.7.1.48
   Cytidine + dGTP => CMP + dGDP + H+  (cytosol)
   Genes: SAG0079_RS119620

13. cytidine kinase (dTTP:Cytidine) (URIK14), EC 2.7.1.48
   Cytidine + dTTP => CMP + dTDP + H+  (cytosol)
   Genes: SAG0079_RS119620

14. uridine kinase (GTP:Uridine) (URIK2), EC 2.7.1.48
   GTP + Uridine => GDP + H+ + UMP  (cytosol)
   Genes: SAG0079_RS119620 or WP_001227819.1

15. uridine kinase (ITP:Uridine) (URIK3), EC 2.7.1.48
   ITP(3-) + Uridine => H+ + IDP(3-) + UMP  (cytosol)
   Genes: SAG0079_RS119620 or WP_001227819.1

16. uridine kinase (UTP:Uridine) (URIK4), EC 2.7.1.48
   Uridine + UTP => H+ + UDP + UMP  (cytosol)
   Genes: SAG0079_RS119620

17. uridine kinase (dCTP:Uridine) (URIK5), EC 2.7.1.48
   dCTP + Uridine => dCDP + H+ + UMP  (cytosol)
   Genes: SAG0079_RS119620

18. uridine kinase (dUTP:Uridine) (URIK6), EC 2.7.1.48
   dUTP + Uridine => dUDP + H+ + UMP  (cytosol)
   Genes: SAG0079_RS119620

19. uridine kinase (dATP:Uridine) (URIK7), EC 2.7.1.48
   dATP + Uridine => dADP + H+ + UMP  (cytosol)
   Genes: SAG0079_RS119620

20. uridine kinase (dGTP:Uridine) (URIK8), EC 2.7.1.48
   dGTP + Uridine => dGDP + H+ + UMP  (cytosol)
   Genes: SAG0079_RS119620

21. uridine kinase (dTTP:Uridine) (URIK9), EC 2.7.1.48
   dTTP + Uridine => dTDP + H+ + UMP  (cytosol)
   Genes: SAG0079_RS119620

22. yUMP synthetase (YUMPS), EC 4.2.1.70
   alpha-D-Ribose 5-phosphate + uracil <=> H2O + Pseudouridine 5-phosphate  (cytosol)
   Genes: (SAG0079_RS118145 and SAG0079_RS111640) or (unknown gene and SAG0079_RS111020 and unknown genes and (SAG0079_RS118675 or SAG0079_RS119740) and (SAG0079_RS114575 or WP_001222207.1))